Organism: Bacteroides coprocola
Category: Metabolic
Propagated by homology from PW002072

## Summary
Adenosine is first incorporated into the cytosol through either a nupG or a nupC transporter. Once in the cytosol, adenosine is degraded into adenine by reacting with a water and a adenosine nucleosidase, releasing a D-ribofuranose and a adenine. The adenine then reacts with a PRPP through a adenine phosphoribosyltransferase resulting in the release of a pyrophosphate and an AMP . The AMP in turn reacts with a water molecule through a AMP nucleosidase resulting in the release of a D-ribofuranose 5-phosphate and a adenine.

Pathway: Adenine and Adenosine Salvage III (PW548286)